Porphyrin and chlorophyll metabolism in Enterococcus hirae
Subsystem of 1354.41 (emmamglass/PATHGENN), a genome-scale metabolic model of Enterococcus hirae. It holds 13 reactions and 17 genes.
The model file names no subsystems; reactions are grouped by the subsystem or pathway that their identifiers have in BiGG, VMH, KEGG or MetaCyc, so a group may be only a fragment of its pathway.
The model names genes by KEGG entries, such as asoc:CB4_03919. These are probably homologs, not this organism's own genes.

reaction | equation | compartment | EC | gene rule | PMID
rxn35413_c: Uroporphyrinogen Methyltransferase | 2 S-Adenosyl-L-methionine + UroporphyrinogenIII <-> 2 S-Adenosyl-homocysteine + Precorrin 2 + H+ | cytosol | 2.1.1.107 | asoc:CB4_03919 | -
rxn07587_c: S-Adenosyl-L-Methionine:Cobalt-Precorrin-5B (C1)-Methyltransferase | Cobalt-precorrin 5B + S-Adenosyl-L-methionine <-> Cobalt-precorrin 6 + S-Adenosyl-homocysteine + H+ | cytosol | 2.1.1.195 | fpr:FP2_02770 or pth:PTH_0951 or fpa:FPR_29210 or fpra:CG447_11805 | -
rxn03534_c: Precorrin 5 <=> Precorrin 6X | Precorrin 5 + H2O + S-Adenosyl-L-methionine <-> Precorrin 6A + S-Adenosyl-homocysteine + Acetate + 2 H+ | cytosol | 2.1.1.152 | mbry:B1812_16085 | -
rxn38512_c: Magnesium Protoporphyrin Ix Methyltransferase | Mg-protoporphyrin IX + S-Adenosyl-L-methionine + H+ <-> Mg-Protoporphyrin IX 13-monomethyl ester + S-Adenosyl-homocysteine | cytosol | 2.1.1.11 | cph:Cpha266_2314 | -
rxn32318_c: Coproporphyrinogen-Iii:S-Adenosyl-L-Methionine Oxidoreductase(Decarboxylating) | CoproporphyrinogenIII + 2 S-Adenosyl-L-methionine <-> 2 L-Methionine + ProtoporphyrinogenIX + 2 5'-Deoxyadenosine + 2 CO2 | cytosol | 1.3.98.3, 1.3.99.22 | bgy:BGLY_3010 or grl:LPB144_08830 or csr:Cspa_c34350 | -
rxn38087_c: CobT | Dimethylbenzimidazole + Nicotinate ribonucleotide <-> alpha-Ribazole 5'-phosphate + H+ + Niacin | cytosol | 2.4.2.21 | bpsa:BBU_1201 | -
rxn03150_c: alpha-ribazole 5-phosphate phosphatase | H2O + alpha-Ribazole 5'-phosphate -> alpha-Ribazole + Phosphate | cytosol | 3.1.3.73 | thep:DYI95_010310 | -
rxn31826_c: Ferroxidase, Iron Ii:Oxygen Oxidoreductase | 4 Fe2+ + O2 + 4 H+ <-> 4 fe3 + 2 H2O | cytosol | 1.16.3.1 | kcr:Kcr_0583 | -
rxn37661_c: Anaerobic Cobalt Chelatase | Co2+ + Sirohydrochlorin <-> Cobalt-precorrin 2 + 2 H+ | cytosol | 4.99.1.3 | kal:KALB_1452 | -
rxn05029_c: ATP:cobinamide Cobeta-adenosyltransferase | Cobinamide + ATP <-> Adenosyl cobinamide + Triphosphate | cytosol | 2.5.1.17 | salx:SALLE_v1c00930 or ehr:EHR_12475 | -
rxn03535_c: ATP:cob(I)yrinic acid-a,c-diamide Cobeta-adenosyltransferase | Cob(I)yrinate diamide + ATP <-> Adenosyl cobyrinate diamide + Triphosphate | cytosol | 2.5.1.17 | salx:SALLE_v1c00930 or ehr:EHR_12475 | -
rxn08194_c: Atp:Cob(I)Alamin Co-Beta-Adenosyltransferase | Cbl + ATP <-> Calomide + Triphosphate | cytosol | 2.5.1.17 | salx:SALLE_v1c00930 or ehr:EHR_12475 | -
rxn03540_c: adenosylcobyric acid synthase (glutamine-hydrolysing) | Adenosyl cobyrinate diamide + 4 H2O + 4 ATP + 4 L-Glutamine <-> Adenosylcobyric acid + 4 ADP + 4 Phosphate + 4 L-Glutamate + 4 H+ | cytosol | 6.3.5.10 | mfv:Mfer_0413 | -

Genes: asoc:CB4_03919, bgy:BGLY_3010, grl:LPB144_08830, csr:Cspa_c34350, fpr:FP2_02770, pth:PTH_0951, fpa:FPR_29210, fpra:CG447_11805, bpsa:BBU_1201, mbry:B1812_16085, kcr:Kcr_0583, thep:DYI95_010310, kal:KALB_1452, cph:Cpha266_2314, mfv:Mfer_0413, salx:SALLE_v1c00930, ehr:EHR_12475